Metabolic pathways - Ahaetulla prasina (Asian vine snake) (part 6 of 14)
KEGG pathway apri01100
Organism: Ahaetulla prasina (Asian vine snake) (Eukaryotes > Animals > Reptiles > Squamata)
The steps and any description are KEGG's general ones. This genome's genes are matched to them by orthology.

Bile acid biosynthesis, cholesterol => cholate/chenodeoxycholate (module M00104, partly present)
(12) (24E)-3alpha,7alpha,12alpha-Trihydroxy-5beta-cholest-24-enoyl-CoA <=> (24R,25R)-3alpha,7alpha,12alpha,24-Tetrahydroxy-5beta-cholestanoyl-CoA. Reaction R04813 (HSD17B4), as in step 2 of module M00862.
(13) (24R,25R)-3alpha,7alpha,12alpha,24-Tetrahydroxy-5beta-cholestanoyl-CoA <=> 3alpha,7alpha,12alpha-Trihydroxy-5beta-24-oxocholestanoyl-CoA. Reaction R04812 (HSD17B4), as in step 3 of module M00862.
(14) 3alpha,7alpha,12alpha-Trihydroxy-5beta-24-oxocholestanoyl-CoA <=> Choloyl-CoA. Reaction R03719 (SCP2), as in step 4 of module M00862.
(15) Choloyl-CoA <=> Cholic acid. Choloyl-CoA + H2O <=> Cholic acid + CoA (R07296, EC 3.1.2.27). Catalysed by bile acid-CoA:amino acid N-acyltransferase: BAAT (131184117); acyl-CoA thioesterase 8: ACOT8 (131195812).
(16) From the product of step 2: 7alpha-Hydroxycholest-4-en-3-one <=> 7alpha-Hydroxy-5beta-cholestan-3-one. 7alpha-Hydroxy-5beta-cholestan-3-one + NADP+ <=> 7alpha-Hydroxycholest-4-en-3-one + NADPH + H+ (R04817, EC 1.3.1.3). Catalysed by 3-oxo-5-beta-steroid 4-dehydrogenase: AKR1D1.
(17) 7alpha-Hydroxy-5beta-cholestan-3-one <=> 3alpha,7alpha-Dihydroxy-5beta-cholestane. Reaction R04818 or R04819. No gene is listed for this step.
(18) 3alpha,7alpha-Dihydroxy-5beta-cholestane <=> 3alpha,7alpha,26-Trihydroxy-5beta-cholestane. Reaction R04806. No gene is listed for this step.
(19) 3alpha,7alpha,26-Trihydroxy-5beta-cholestane <=> 3alpha,7alpha-Dihydroxy-5beta-cholestan-26-al. Reaction R08758. No gene is listed for this step.
(20) 3alpha,7alpha-Dihydroxy-5beta-cholestan-26-al <=> 3alpha,7alpha-Dihydroxy-5beta-cholestanate. Reaction R08760. No gene is listed for this step.
(21) 3alpha,7alpha-Dihydroxy-5beta-cholestanate <=> (25R)-3alpha,7alpha-Dihydroxy-5beta-cholestanoyl-CoA. Reaction R08738. No gene is listed for this step.
(22) (25R)-3alpha,7alpha-Dihydroxy-5beta-cholestanoyl-CoA <=> (25S)-3alpha,7alpha-Dihydroxy-5beta-cholestanoyl-CoA (R08739, EC 5.1.99.4). Catalysed by alpha-methylacyl-CoA racemase: AMACR.
(23) (25S)-3alpha,7alpha-Dihydroxy-5beta-cholestanoyl-CoA <=> (24E)-3alpha,7alpha-Dihydroxy-5beta-cholest-24-enoyl-CoA. Reaction R08740 (ACOX2), as in step 5 of module M00862.
(24) (24E)-3alpha,7alpha-Dihydroxy-5beta-cholest-24-enoyl-CoA <=> (24R,25R)-3alpha,7alpha,24-Trihydroxy-5beta-cholestanoyl-CoA. Reaction R04809 (HSD17B4), as in step 6 of module M00862.
(25) (24R,25R)-3alpha,7alpha,24-Trihydroxy-5beta-cholestanoyl-CoA <=> 3alpha,7alpha-Dihydroxy-5beta-24-oxocholestanoyl-CoA. Reaction R04810 (HSD17B4), as in step 7 of module M00862.
(26) 3alpha,7alpha-Dihydroxy-5beta-24-oxocholestanoyl-CoA <=> Chenodeoxycholoyl-CoA. Reaction R04811 (SCP2), as in step 8 of module M00862.
(27) Chenodeoxycholoyl-CoA <=> Chenodeoxycholate. Chenodeoxycholate + CoA <=> Chenodeoxycholoyl-CoA + H2O (R03974, EC 3.1.2.27). Catalysed by bile acid-CoA:amino acid N-acyltransferase: BAAT; acyl-CoA thioesterase 8: ACOT8.

N-glycan precursor biosynthesis (module M00055, partly present)
(1) Dolichyl phosphate <=> N-Acetyl-D-glucosaminyldiphosphodolichol. UDP-N-acetyl-alpha-D-glucosamine + Dolichyl phosphate <=> UMP + N-Acetyl-D-glucosaminyldiphosphodolichol (R05969, EC 2.7.8.15). Catalysed by UDP-N-acetylglucosamine--dolichyl-phosphate N-acetylglucosaminephosphotransferase: DPAGT1 (131204081).
(2) N-Acetyl-D-glucosaminyldiphosphodolichol <=> N,N'-Chitobiosyldiphosphodolichol. UDP-N-acetyl-D-glucosamine + N-Acetyl-D-glucosaminyldiphosphodolichol <=> UDP + N,N'-Chitobiosyldiphosphodolichol (R05970, EC 2.4.1.141). Catalysed by beta-1,4-N-acetylglucosaminyltransferase: ALG13 (131183890).
(3) N,N'-Chitobiosyldiphosphodolichol <=> (GlcNAc)2 (Man)1 (PP-Dol)1. GDP-D-mannose + N,N'-Chitobiosyldiphosphodolichol <=> GDP + G00003 (R05972, EC 2.4.1.142). Catalysed by beta-1,4-mannosyltransferase: ALG1 (131185030).
(4) (GlcNAc)2 (Man)1 (PP-Dol)1 <=> (GlcNAc)2 (Man)2 (PP-Dol)1. GDP-D-mannose + G00003 <=> GDP + G00004 (R05973, EC 2.4.1.132). Catalysed by alpha-1,3/alpha-1,6-mannosyltransferase: ALG2 (131198495).
(5) (GlcNAc)2 (Man)2 (PP-Dol)1 <=> (GlcNAc)2 (Man)3 (PP-Dol)1. GDP-D-mannose + G00004 <=> GDP + G00005 (R06238, EC 2.4.1.257). Catalysed by alpha-1,3/alpha-1,6-mannosyltransferase: ALG2.
(6) (GlcNAc)2 (Man)3 (PP-Dol)1 <=> (GlcNAc)2 (Man)4 (PP-Dol)1. G00005 + GDP-D-mannose <=> G10526 + GDP (R06127, EC 2.4.1.131). Catalysed by alpha-1,2-mannosyltransferase: ALG11 (131196727).
(7) (GlcNAc)2 (Man)4 (PP-Dol)1 <=> (GlcNAc)2 (Man)5 (PP-Dol)1. G10526 + GDP-D-mannose <=> G00006 + GDP (R06128, EC 2.4.1.131). Catalysed by alpha-1,2-mannosyltransferase: ALG11.
(8) (GlcNAc)2 (Man)5 (PP-Dol)1 <=> (GlcNAc)2 (Man)6 (PP-Dol)1. Dolichyl phosphate D-mannose + G00006 <=> Dolichyl phosphate + G10595 (R06258, EC 2.4.1.258). Catalysed by alpha-1,3-mannosyltransferase: ALG3 (131200883).
(9) (GlcNAc)2 (Man)6 (PP-Dol)1 <=> (GlcNAc)2 (Man)7 (PP-Dol)1. Dolichyl phosphate D-mannose + G10595 <=> Dolichyl phosphate + G10596 (R06259, EC 2.4.1.259). Catalysed by alpha-1,2-mannosyltransferase: ALG9 (131203898).
(10) (GlcNAc)2 (Man)7 (PP-Dol)1 <=> (GlcNAc)2 (Man)8 (PP-Dol)1. Dolichyl phosphate D-mannose + G10596 <=> Dolichyl phosphate + G10597 (R06260, EC 2.4.1.260). Catalysed by alpha-1,6-mannosyltransferase: ALG12 (131202508).
(11) (GlcNAc)2 (Man)8 (PP-Dol)1 <=> (GlcNAc)2 (Man)9 (PP-Dol)1. Dolichyl phosphate D-mannose + G10597 <=> Dolichyl phosphate + G00007 (R06261, EC 2.4.1.261). Catalysed by alpha-1,2-mannosyltransferase: ALG9.
(12) From the substrate of step 1: Dolichyl phosphate <=> Dolichyl beta-D-glucosyl phosphate. UDP-glucose + Dolichyl phosphate <=> UDP + Dolichyl beta-D-glucosyl phosphate (R01005, EC 2.4.1.117). Catalysed by dolichyl-phosphate beta-glucosyltransferase: ALG5 (131189639).
(13) Dolichyl beta-D-glucosyl phosphate + (GlcNAc)2 (Man)9 (PP-Dol)1 <=> (Glc)1 (GlcNAc)2 (Man)9 (PP-Dol)1. Dolichyl D-glucosyl phosphate + G00007 <=> Dolichyl phosphate + G10598 (R06262, EC 2.4.1.267). Catalysed by alpha-1,3-glucosyltransferase: ALG6 (131196133).
(14) (Glc)1 (GlcNAc)2 (Man)9 (PP-Dol)1 <=> (Glc)2 (GlcNAc)2 (Man)9 (PP-Dol)1. Dolichyl D-glucosyl phosphate + G10598 <=> Dolichyl phosphate + G10599 (R06263, EC 2.4.1.265). Catalysed by alpha-1,3-glucosyltransferase: ALG8 (131199603).
(15) (Glc)2 (GlcNAc)2 (Man)9 (PP-Dol)1 <=> (Glc)3 (GlcNAc)2 (Man)9 (PP-Dol)1. Dolichyl D-glucosyl phosphate + G10599 <=> Dolichyl phosphate + G00008 (R06264, EC 2.4.1.256). Catalysed by alpha-1,2-glucosyltransferase: 131201936.

Pentose phosphate pathway (Pentose phosphate cycle) (module M00004, partly present)
(1) beta-D-Glucose 6-phosphate <=> D-Glucono-1,5-lactone 6-phosphate. Reaction R02736 (G6PD, H6PD), as in step 1 of module M00006. Alternatively: Reaction R10907 (G6PD), as in step 1 of module M00006.
(2) D-Glucono-1,5-lactone 6-phosphate <=> 6-Phospho-D-gluconate. Reaction R02035 (PGLS, H6PD), as in step 2 of module M00006.
(3) 6-Phospho-D-gluconate <=> D-Ribulose 5-phosphate. Reaction R01528 (PGD), as in step 3 of module M00006. Alternatively: Reaction R10221 (PGD), as in step 3 of module M00006.
(4) D-Ribulose 5-phosphate <=> D-Xylulose 5-phosphate. Reaction R01529. No gene is listed for this step.
(5) From the product of step 3: D-Ribulose 5-phosphate <=> D-Ribose 5-phosphate. D-Ribose 5-phosphate <=> D-Ribulose 5-phosphate (R01056, EC 5.3.1.6). Catalysed by ribose 5-phosphate isomerase A: RPIA (131197594).
(6) D-Ribose 5-phosphate + D-Xylulose 5-phosphate <=> Sedoheptulose 7-phosphate + D-Glyceraldehyde 3-phosphate. Sedoheptulose 7-phosphate + D-Glyceraldehyde 3-phosphate <=> D-Ribose 5-phosphate + D-Xylulose 5-phosphate (R01641, EC 2.2.1.1). Catalysed by transketolase: TKTL1 (131192902), TKT (131193087).
(7) Sedoheptulose 7-phosphate + D-Glyceraldehyde 3-phosphate <=> D-Erythrose 4-phosphate + D-Fructose 6-phosphate (R08575, EC 2.2.1.2). Catalysed by transaldolase: TALDO1 (131185055).
(8) D-Erythrose 4-phosphate + D-Xylulose 5-phosphate <=> D-Fructose 6-phosphate + D-Glyceraldehyde 3-phosphate. D-Fructose 6-phosphate + D-Glyceraldehyde 3-phosphate <=> D-Erythrose 4-phosphate + D-Xylulose 5-phosphate (R01067, EC 2.2.1.1). Catalysed by transketolase: TKTL1, TKT.
(9) D-Fructose 6-phosphate <=> alpha-D-Glucose 6-phosphate. Reaction R13199 (GPI), as in step 2 of module M00001.
(10) alpha-D-Glucose 6-phosphate <=> beta-D-Glucose 6-phosphate (R02739, EC 5.3.1.9). Catalysed by glucose-6-phosphate isomerase: GPI.

Photorespiration (module M00532, partly present)
(1) D-Ribulose 1,5-bisphosphate <=> 2-Phosphoglycolate + 3-Phospho-D-glycerate. Reaction R03140. No gene is listed for this step.
(2) 2-Phosphoglycolate <=> Glycolate. 2-Phosphoglycolate + H2O <=> Glycolate + Orthophosphate (R01334, EC 3.1.3.18). Catalysed by phosphoglycolate phosphatase: PGP (131185024).
(3) Glycolate + Oxygen <=> Glyoxylate + Hydrogen peroxide (R00475, EC 1.1.3.15). Catalysed by (S)-2-hydroxy-acid oxidase: HAO2 (131192927), HAO1 (131197348).
(4) Hydrogen peroxide => Oxygen. 2 Hydrogen peroxide <=> Oxygen + 2 H2O (R00009, EC 1.11.1.6). Catalysed by catalase: CAT (131187406), 131187409.
(5) From the product of step 3: Glyoxylate + L-Glutamate <=> 2-Oxoglutarate + Glycine. Glycine + 2-Oxoglutarate <=> Glyoxylate + L-Glutamate (R00372, EC 2.6.1.44). Catalysed by alanine-glyoxylate transaminase / (R)-3-amino-2-methylpropionate-pyruvate transaminase: AGXT2 (131191180); alanine-glyoxylate transaminase / serine-glyoxylate transaminase / serine-pyruvate transaminase: AGXT (131200646).
* Alternative to step 5: Glyoxylate <=> Glycine. L-Alanine + Glyoxylate <=> Pyruvate + Glycine (R00369, EC 2.6.1.44). Catalysed by alanine-glyoxylate transaminase / (R)-3-amino-2-methylpropionate-pyruvate transaminase: AGXT2; alanine-glyoxylate transaminase / serine-glyoxylate transaminase / serine-pyruvate transaminase: AGXT.
(6) Glycine <=> L-Serine. Reaction R00945 (SHMT1, SHMT2), as in step 1 of module M00141.
(7) L-Serine + Glyoxylate <=> Hydroxypyruvate + Glycine (R00588, EC 2.6.1.45). Catalysed by alanine-glyoxylate transaminase / serine-glyoxylate transaminase / serine-pyruvate transaminase: AGXT.
(8) Hydroxypyruvate <=> D-Glycerate. D-Glycerate + NAD+ <=> Hydroxypyruvate + NADH + H+ (R01388, EC 1.1.1.81). Catalysed by glyoxylate/hydroxypyruvate reductase: GRHPR (131191510). Alternatively: D-Glycerate + NADP+ <=> Hydroxypyruvate + NADPH + H+ (R01392, EC 1.1.1.79, 1.1.1.81). Catalysed by glyoxylate/hydroxypyruvate reductase: GRHPR.
(9) D-Glycerate <=> 3-Phospho-D-glycerate. Reaction R01514. No gene is listed for this step.
(10) From the product of step 7: Glycine <=> Ammonia. Reaction R01221 (GLDC, DLD, AMT, GCSH), as in step 4 of module M00621.

Tetrahydrofolate biosynthesis, GTP => THF (module M00126, partly present)
(1) GTP <=> Formamidopyrimidine nucleoside triphosphate. Reaction R00428 (GCH1, 131189205), as in step 1 of module M00842.
(2) Formamidopyrimidine nucleoside triphosphate <=> 2,5-Diaminopyrimidine nucleoside triphosphate. Reaction R05046 (GCH1, 131189205), as in step 2 of module M00842.
(3) 2,5-Diaminopyrimidine nucleoside triphosphate <=> 2,5-Diamino-6-(5'-triphosphoryl-3',4'-trihydroxy-2'-oxopentyl)-amino-4-oxopyrimidine. Reaction R05048 (GCH1, 131189205), as in step 3 of module M00842.
(4) 2,5-Diamino-6-(5'-triphosphoryl-3',4'-trihydroxy-2'-oxopentyl)-amino-4-oxopyrimidine <=> 7,8-Dihydroneopterin 3'-triphosphate. Reaction R04639 (GCH1, 131189205), as in step 4 of module M00842.
(5) 7,8-Dihydroneopterin 3'-triphosphate <=> Dihydroneopterin phosphate. Reaction R04638. No gene is listed for this step.
(6) Dihydroneopterin phosphate <=> 7,8-Dihydroneopterin. Reaction R04621. No gene is listed for this step.
* Alternative to steps 5-6: 7,8-Dihydroneopterin 3'-triphosphate <=> 7,8-Dihydroneopterin. 7,8-Dihydroneopterin 3'-triphosphate + 3 H2O <=> 7,8-Dihydroneopterin + 3 Orthophosphate (R04620, EC 3.1.3.1). Catalysed by alkaline phosphatase: ALPL (131187167), 131201342.
(7) 7,8-Dihydroneopterin <=> 6-(Hydroxymethyl)-7,8-dihydropterin. Reaction R03504. No gene is listed for this step.
(8) 6-(Hydroxymethyl)-7,8-dihydropterin <=> 6-Hydroxymethyl-7,8-dihydropterin diphosphate. Reaction R03503. No gene is listed for this step.
(9) From the product of step 7: 6-(Hydroxymethyl)-7,8-dihydropterin <=> Dihydropteroate. Reaction R03066. No gene is listed for this step.
(10) From the product of step 8: 6-Hydroxymethyl-7,8-dihydropterin diphosphate <=> Dihydropteroate. Reaction R03067. No gene is listed for this step.
(11) Dihydropteroate <=> Dihydrofolate. ATP + Dihydropteroate + L-Glutamate <=> ADP + Orthophosphate + Dihydrofolate (R02237, EC 6.3.2.17). Catalysed by folylpolyglutamate synthase: FPGS (131186160).
(12) Dihydrofolate <=> Tetrahydrofolate. Tetrahydrofolate + NAD+ <=> Dihydrofolate + NADH + H+ (R00936, EC 1.5.1.3). Catalysed by dihydrofolate reductase: DHFR (131191135). Alternatively: Tetrahydrofolate + NADP+ <=> Dihydrofolate + NADPH + H+ (R00939, EC 1.5.1.3). Catalysed by dihydrofolate reductase: DHFR.

GPI-anchor biosynthesis, core oligosaccharide (module M00065, partly present)
(1) 1-Phosphatidyl-D-myo-inositol <=> (GlcNAc)1 (Ino-P)1. UDP-N-acetyl-D-glucosamine + 1-Phosphatidyl-D-myo-inositol <=> UDP + G00143 (R05916, EC 2.4.1.198). Catalysed by phosphatidylinositol N-acetylglucosaminyltransferase subunit A: PIGA (131196913); phosphatidylinositol N-acetylglucosaminyltransferase subunit H: PIGH (131187513); phosphatidylinositol N-acetylglucosaminyltransferase subunit C: PIGC (131194639); phosphatidylinositol N-acetylglucosaminyltransferase subunit Q: PIGQ (131185069); phosphatidylinositol N-acetylglucosaminyltransferase subunit P: PIGP (131199129); dolichol phosphate-mannose biosynthesis regulatory protein: DPM2 (131186102); phosphatidylinositol N-acetylglucosaminyltransferase subunit Y: PIGY (131203055).
(2) (GlcNAc)1 (Ino-P)1 <=> (GlcN)1 (Ino-P)1. G00143 + H2O <=> G00144 + Acetate (R05917, EC 3.5.1.89). Catalysed by N-acetylglucosaminylphosphatidylinositol deacetylase: PIGL (131188623).
(3) (GlcN)1 (Ino-P)1 <=> (GlcN)1 (Ino(acyl)-P)1. Reaction R05918. No gene is listed for this step.
(4) (GlcN)1 (Ino(acyl)-P)1 <=> (GlcN)1 (Ino(acyl)-P)1 (Man)1. Dolichyl phosphate D-mannose + G00145 <=> Dolichyl phosphate + G00146 (R05919, EC 2.4.1.-). Catalysed by GPI mannosyltransferase 1 subunit M: PIGM (131194930); GPI mannosyltransferase 1 subunit X: PIGX (131200448).
(5) (GlcN)1 (Ino(acyl)-P)1 (Man)1 <=> (GlcN)1 (Ino(acyl)-P)1 (Man)2. G00146 + Dolichyl phosphate D-mannose <=> G13128 + Dolichyl phosphate (R12350, EC 2.4.1.-). Catalysed by GPI mannosyltransferase 2: PIGV (131204810).
(6) (GlcN)1 (Ino(acyl)-P)1 (Man)2 <=> (GlcN)1 (Ino(acyl)-P)1 (Man)2 (EtN)1 (P)1. G13128 + Phosphatidylethanolamine <=> G00148 + 1,2-Diacyl-sn-glycerol (R12351, EC 2.7.-.-). Catalysed by GPI ethanolamine phosphate transferase 1: PIGN (131194646).
(7) (GlcN)1 (Ino(acyl)-P)1 (Man)2 (EtN)1 (P)1 <=> (GlcN)1 (Ino(acyl)-P)1 (Man)3 (EtN)1 (P)1. Dolichyl phosphate D-mannose + G00148 <=> Dolichyl phosphate + G00149 (R05922, EC 2.4.1.-). Catalysed by GPI mannosyltransferase 3: PIGB (131184652).
(8) (GlcN)1 (Ino(acyl)-P)1 (Man)3 (EtN)1 (P)1 <=> (GlcN)1 (Ino(acyl)-P)1 (Man)3 (EtN)2 (P)2. Phosphatidylethanolamine + G00149 <=> 1,2-Diacyl-sn-glycerol + G13044 (R08107, EC 2.7.-.-). Catalysed by GPI ethanolamine phosphate transferase 2/3 subunit F: PIGF (131189206); GPI ethanolamine phosphate transferase 3 subunit O: PIGO (131192898).
(9) (GlcN)1 (Ino(acyl)-P)1 (Man)3 (EtN)2 (P)2 <=> (GlcN)1 (Ino(acyl)-P)1 (Man)3 (EtN)3 (P)3. Phosphatidylethanolamine + G13044 <=> 1,2-Diacyl-sn-glycerol + G13152 (R12702, EC 2.7.-.-). Catalysed by GPI ethanolamine phosphate transferase 2/3 subunit F: PIGF; ethanolamine phosphate transferase 2 subunit G: PIGG (131189889).

Heme biosynthesis, plants and bacteria, glutamate => heme (module M00121, partly present)
(1) L-Glutamate <=> L-Glutamyl-tRNA(Glu). tRNA(Glu) + L-Glutamate + ATP <=> L-Glutamyl-tRNA(Glu) + Diphosphate + AMP (R05578, EC 6.1.1.17). Catalysed by glutamyl-tRNA synthetase: EARS2 (131184989); bifunctional glutamyl/prolyl-tRNA synthetase: EPRS1 (131189315).
(2) L-Glutamyl-tRNA(Glu) <=> (S)-4-Amino-5-oxopentanoate. Reaction R04109. No gene is listed for this step.
(3) (S)-4-Amino-5-oxopentanoate <=> 5-Aminolevulinate. Reaction R02272. No gene is listed for this step.
(4) 5-Aminolevulinate <=> Porphobilinogen. 2 5-Aminolevulinate <=> Porphobilinogen + 2 H2O (R00036, EC 4.2.1.24). Catalysed by porphobilinogen synthase: ALAD (131186139).
(5) Porphobilinogen <=> Hydroxymethylbilane. 4 Porphobilinogen + H2O <=> Hydroxymethylbilane + 4 Ammonia (R00084, EC 2.5.1.61). Catalysed by hydroxymethylbilane synthase: HMBS (131204082).
(6) Hydroxymethylbilane <=> Uroporphyrinogen III. Hydroxymethylbilane <=> Uroporphyrinogen III + H2O (R03165, EC 4.2.1.75). Catalysed by uroporphyrinogen-III synthase: UROS (131200919).
(7) Uroporphyrinogen III <=> Coproporphyrinogen III. Uroporphyrinogen III <=> Coproporphyrinogen III + 4 CO2 (R03197, EC 4.1.1.37). Catalysed by uroporphyrinogen decarboxylase: UROD (131194356).
(8) Coproporphyrinogen III <=> Protoporphyrinogen IX. Reaction R03220 or R06895. No gene is listed for this step.
(9) Protoporphyrinogen IX <=> Protoporphyrin. Protoporphyrinogen IX + 3 Oxygen <=> Protoporphyrin + 3 Hydrogen peroxide (R03222, EC 1.3.3.4). Catalysed by protoporphyrinogen/coproporphyrinogen III oxidase: PPOX (131186654).
(10) Protoporphyrin <=> Heme. Protoporphyrin + Fe2+ <=> Heme + 2 H+ (R00310, EC 4.98.1.1). Catalysed by protoporphyrin/coproporphyrin ferrochelatase: FECH (131191888).

Ascorbate biosynthesis, animals, glucose-1P => ascorbate (module M00129, partly present)
(1) D-Glucose 1-phosphate <=> UDP-glucose. Reaction R00289. No gene is listed for this step.
(2) UDP-glucose <=> UDP-glucuronate. Reaction R00286 (UGDH), as in step 1 of module M00014.
(3) UDP-glucuronate <=> beta-D-Glucuronoside. Reaction R01383 (131198482), as in step 2 of module M00014.
(4) beta-D-Glucuronoside <=> D-Glucuronate. Reaction R01478 (GUSB, KL), as in step 3 of module M00014.
(5) D-Glucuronate <=> L-Gulonate. Reaction R01481 (AKR1A1), as in step 4 of module M00014.
(6) L-Gulonate <=> L-Gulono-1,4-lactone. L-Gulono-1,4-lactone + H2O <=> L-Gulonate (R02933, EC 3.1.1.17). Catalysed by gluconolactonase: RGN (131199677).
(7) L-Gulono-1,4-lactone => Ascorbate. L-Gulono-1,4-lactone + Oxygen <=> L-xylo-Hexulonolactone + Hydrogen peroxide (R03184, EC 1.1.3.8). Catalysed by L-gulonolactone oxidase: 131189009. Then: Ascorbate <=> L-xylo-Hexulonolactone (R00647). Non-enzymatic. Alternatively: L-Gulono-1,4-lactone + Oxygen <=> Ascorbate + Hydrogen peroxide (R10053, EC 1.1.3.8). Catalysed by L-gulonolactone oxidase: 131189009.

De novo pyrimidine biosynthesis, glutamine (+ PRPP) => UMP (module M00051, partly present)
(1) L-Glutamine <=> Carbamoyl phosphate. 2 ATP + L-Glutamine + HCO3- + H2O <=> 2 ADP + Orthophosphate + L-Glutamate + Carbamoyl phosphate (R00575, EC 6.3.5.5). Catalysed by carbamoyl-phosphate synthase / aspartate carbamoyltransferase / dihydroorotase: CAD (131188957).
(2) Carbamoyl phosphate <=> N-Carbamoyl-L-aspartate. Carbamoyl phosphate + L-Aspartate <=> Orthophosphate + N-Carbamoyl-L-aspartate (R01397, EC 2.1.3.2). Catalysed by carbamoyl-phosphate synthase / aspartate carbamoyltransferase / dihydroorotase: CAD.
(3) N-Carbamoyl-L-aspartate <=> (S)-Dihydroorotate. (S)-Dihydroorotate + H2O <=> N-Carbamoyl-L-aspartate (R01993, EC 3.5.2.3). Catalysed by carbamoyl-phosphate synthase / aspartate carbamoyltransferase / dihydroorotase: CAD.
(4) (S)-Dihydroorotate <=> Orotate. (S)-Dihydroorotate + Quinone <=> Orotate + Hydroquinone (R01868, EC 1.3.5.2). Catalysed by dihydroorotate dehydrogenase: 131184005, 131184267.
(5) Orotate + 5-Phospho-alpha-D-ribose 1-diphosphate <=> Orotidine 5'-phosphate. Orotidine 5'-phosphate + Diphosphate <=> Orotate + 5-Phospho-alpha-D-ribose 1-diphosphate (R01870, EC 2.4.2.10). Catalysed by uridine monophosphate synthetase: 131189293, 131204178.
(6) Orotidine 5'-phosphate <=> UMP. Orotidine 5'-phosphate <=> UMP + CO2 (R00965, EC 4.1.1.23). Catalysed by uridine monophosphate synthetase: 131189293, 131204178.

Malonate semialdehyde pathway, propanoyl-CoA => acetyl-CoA (module M00013, partly present)
(1) Propanoyl-CoA <=> Propenoyl-CoA. Electron-transferring flavoprotein + Propanoyl-CoA <=> Reduced electron-transferring flavoprotein + Propenoyl-CoA (R04432, EC 1.3.8.1). Catalysed by butyryl-CoA dehydrogenase: ACADS. Alternatively: Propanoyl-CoA + Oxygen <=> Propenoyl-CoA + Hydrogen peroxide (R12356, EC 1.3.3.6). Catalysed by acyl-CoA oxidase: ACOX1, ACOX3.
(2) Propenoyl-CoA <=> 3-Hydroxypropionyl-CoA. 3-Hydroxypropionyl-CoA <=> Propenoyl-CoA + H2O (R03045, EC 4.2.1.17). Catalysed by enoyl-CoA hydratase: ECHS1; enoyl-CoA hydratase / 3-hydroxyacyl-CoA dehydrogenase / 3,2-trans-enoyl-CoA isomerase: EHHADH; enoyl-CoA hydratase / long-chain 3-hydroxyacyl-CoA dehydrogenase: HADHA.
(3) 3-Hydroxypropionyl-CoA <=> 3-Hydroxypropanoate. 3-Hydroxypropanoate + CoA <=> 3-Hydroxypropionyl-CoA + H2O (R03158, EC 3.1.2.4). Catalysed by 3-hydroxyisobutyryl-CoA hydrolase: HIBCH (131201072).
(4) 3-Hydroxypropanoate <=> 3-Oxopropanoate. Reaction R01608. No gene is listed for this step.
(5) 3-Oxopropanoate <=> Acetyl-CoA. 3-Oxopropanoate + CoA + NAD+ <=> Acetyl-CoA + CO2 + NADH + H+ (R00705, EC 1.2.1.18, 1.2.1.27). Catalysed by malonate-semialdehyde dehydrogenase (acetylating) / methylmalonate-semialdehyde dehydrogenase: ALDH6A1 (131187742). Alternatively: 3-Oxopropanoate + CoA + NADP+ <=> Acetyl-CoA + CO2 + NADPH + H+ (R00706, EC 1.2.1.18). Catalysed by malonate-semialdehyde dehydrogenase (acetylating) / methylmalonate-semialdehyde dehydrogenase: ALDH6A1.

Heme biosynthesis, bacteria, glutamyl-tRNA => coproporphyrin III => heme (module M00926, partly present)
(1) L-Glutamyl-tRNA(Glu) <=> (S)-4-Amino-5-oxopentanoate. Reaction R04109. No gene is listed for this step.
(2) (S)-4-Amino-5-oxopentanoate <=> 5-Aminolevulinate. Reaction R02272. No gene is listed for this step.
(3) 5-Aminolevulinate <=> Porphobilinogen. Reaction R00036 (ALAD), as in step 4 of module M00121.
(4) Porphobilinogen <=> Hydroxymethylbilane. Reaction R00084 (HMBS), as in step 5 of module M00121.
(5) Hydroxymethylbilane <=> Uroporphyrinogen III. Reaction R03165 (UROS), as in step 6 of module M00121.
(6) Uroporphyrinogen III <=> Coproporphyrinogen III. Reaction R03197 (UROD), as in step 7 of module M00121.
(7) Coproporphyrinogen III <=> Coproporphyrin III. Coproporphyrinogen III + 3 Oxygen <=> Coproporphyrin III + 3 Hydrogen peroxide (R04178, EC 1.3.3.15). Catalysed by protoporphyrinogen/coproporphyrinogen III oxidase: PPOX.
(8) Coproporphyrin III <=> Fe-coproporphyrin III. Fe-coproporphyrin III + 2 H+ <=> Coproporphyrin III + Fe2+ (R11329, EC 4.99.1.9). Catalysed by protoporphyrin/coproporphyrin ferrochelatase: FECH.
(9) Fe-coproporphyrin III <=> Heme. Reaction R11522. No gene is listed for this step.

O-glycan biosynthesis, mucin type core (module M00056, partly present)
(1) [Protein]-L-serine + UDP-N-acetyl-D-galactosamine <=> Tn antigen. UDP-N-acetyl-D-galactosamine + [Protein]-L-serine <=> UDP + Tn antigen (R05907, EC 2.4.1.41). Catalysed by polypeptide N-acetylgalactosaminyltransferase: GALNT9 (131185910), GALNT18 (131186415), GALNT16 (131187527), GALNT17 (131188767), GALNT2 (131190019), GALNT10 (131191376), GALNT14 (131191617), GALNT6 (131193073), GALNT12 (131195453), GALNT11 (131198740), GALNT1 (131198766), GALNT4 (131198938), GALNT8 (131201999), GALNT3 (131202435), GALNT5 (131202861), GALNTL6 (131202864), GALNT7 (131202934), GALNT13 (131202937).
(2) Tn antigen <=> Thomsen-Friedenreich antigen. UDP-D-galactose + Tn antigen <=> UDP + Thomsen-Friedenreich antigen (R05908, EC 2.4.1.122). Catalysed by glycoprotein-N-acetylgalactosamine 3-beta-galactosyltransferase: 131190643, C1GALT1 (131198255); C1GALT1-specific chaperone 1: C1GALT1C1 (131205185).
(3) Thomsen-Friedenreich antigen <=> (Gal)1 (GalNAc)1 (GlcNAc)1 (Ser/Thr)1. UDP-N-acetyl-D-glucosamine + Thomsen-Friedenreich antigen <=> UDP + G00025 (R05912, EC 2.4.1.102). Catalysed by beta-1,3-galactosyl-O-glycosyl-glycoprotein beta-1,6-N-acetylglucosaminyltransferase: GCNT1 (131189895); N-acetylglucosaminyltransferase 3, mucin type: GCNT3 (131184892); beta-1,6-N-acetylglucosaminyltransferase 4: GCNT4 (131191247).
(4) From the product of step 1: Tn antigen <=> (GalNAc)1 (GlcNAc)1 (Ser/Thr)1. Reaction R05909. No gene is listed for this step.
(5) (GalNAc)1 (GlcNAc)1 (Ser/Thr)1 <=> (GalNAc)1 (GlcNAc)2 (Ser/Thr)1. UDP-N-acetyl-D-glucosamine + G00028 <=> UDP + G00029 (R05915, EC 2.4.1.148). Catalysed by N-acetylglucosaminyltransferase 3, mucin type: GCNT3.
(6) From the product of step 1: Tn antigen <=> (GalNAc)1 (GlcNAc)1 (Ser/Thr)1. UDP-N-acetyl-D-glucosamine + Tn antigen <=> UDP + G00031 (R05910, EC 2.4.1.102). Catalysed by beta-1,3-galactosyl-O-glycosyl-glycoprotein beta-1,6-N-acetylglucosaminyltransferase: GCNT1.

Lipoic acid biosynthesis, plants and bacteria, octanoyl-ACP => dihydrolipoyl-E2/H (module M00881, partly present)
(1) Octanoyl-[acp] <=> [Lipoyl-carrier protein E2]-N6-octanoyl-L-lysine. Octanoyl-[acp] + Lipoyl-carrier protein E2 <=> [Lipoyl-carrier protein E2]-N6-octanoyl-L-lysine + Acyl-carrier protein (R12427, EC 2.3.1.181). Catalysed by lipoyltransferase 1: LIPT1.
(2) [Lipoyl-carrier protein E2]-N6-octanoyl-L-lysine <=> Enzyme N6-(dihydrolipoyl)lysine. [Lipoyl-carrier protein E2]-N6-octanoyl-L-lysine + [Fe-S] cluster scaffold protein carrying a [4Fe-4S]2+ cluster + 2 S-Adenosyl-L-methionine + 2 Reduced [2Fe-2S] ferredoxin + 8 H+ <=> Enzyme N6-(dihydrolipoyl)lysine + [Fe-S] cluster scaffold protein + 2 Hydrogen sulfide + 4 Fe2+ + 2 L-Methionine + 2 5'-Deoxyadenosine + 2 Oxidized [2Fe-2S] ferredoxin (R12423, EC 2.8.1.8). Catalysed by lipoyl synthase: LIAS.
(3) From the substrate of step 1: Octanoyl-[acp] <=> [Glycine cleavage system H]-N6-octanoyl-L-lysine. Reaction R12428 (LIPT2), as in step 1 of module M00883.
(4) [Glycine cleavage system H]-N6-octanoyl-L-lysine <=> Dihydrolipoylprotein. Reaction R12424 (LIAS), as in step 2 of module M00883.

Molybdenum cofactor biosynthesis, GTP => molybdenum cofactor (module M00880, partly present)
(1) GTP <=> (8S)-3',8-Cyclo-7,8-dihydroguanosine 5'-triphosphate. GTP + S-Adenosyl-L-methionine + Reduced acceptor <=> (8S)-3',8-Cyclo-7,8-dihydroguanosine 5'-triphosphate + 5'-Deoxyadenosine + L-Methionine + Acceptor (R09394, EC 4.1.99.22). Catalysed by GTP 3',8-cyclase / cyclic pyranopterin monophosphate synthase: MOCS1 (131189960).
(2) (8S)-3',8-Cyclo-7,8-dihydroguanosine 5'-triphosphate <=> Precursor Z. (8S)-3',8-Cyclo-7,8-dihydroguanosine 5'-triphosphate + H2O <=> Precursor Z + Diphosphate (R11372, EC 4.6.1.17). Catalysed by GTP 3',8-cyclase / cyclic pyranopterin monophosphate synthase: MOCS1.
(3) Precursor Z <=> Molybdopterin. Reaction R09395. No gene is listed for this step.
(4) Molybdopterin <=> Adenylated molybdopterin. ATP + Molybdopterin <=> Diphosphate + Adenylated molybdopterin (R09726, EC 2.7.7.75). Catalysed by gephyrin: GPHN (131187499).
(5) Adenylated molybdopterin <=> Molybdoenzyme molybdenum cofactor. Adenylated molybdopterin + Molybdate <=> Molybdoenzyme molybdenum cofactor + AMP + H2O (R09735, EC 2.10.1.1). Catalysed by gephyrin: GPHN.

Betaine degradation, bacteria, betaine => pyruvate (module M00975, partly present)
(1) Betaine <=> N,N-Dimethylglycine. Reaction R13016. No gene is listed for this step.
(2) N,N-Dimethylglycine <=> Sarcosine. Reaction R01565 (DMGDH), as in step 2 of module M00974.
(3) Sarcosine <=> Glycine. Sarcosine + H2O + Oxygen <=> Glycine + Formaldehyde + Hydrogen peroxide (R00610, EC 1.5.3.1). Catalysed by sarcosine oxidase / L-pipecolate oxidase: PIPOX (131188053).
(4) Glycine <=> L-Serine. Reaction R00945 (SHMT1, SHMT2), as in step 1 of module M00141.
(5) L-Serine <=> Pyruvate. L-Serine <=> Pyruvate + Ammonia (R00220, EC 4.3.1.17, 4.3.1.19). Catalysed by threonine dehydratase: 131201503; L-serine/L-threonine ammonia-lyase: 131185724, SDSL (131185856).
